Pathway: Tryptophan metabolism - Escherichia coli JJ1886
KEGG pathway ecoj00380
Organism: Escherichia coli JJ1886 (Prokaryotes > Bacteria > Enterobacteria > Escherichia)
Projected from a reference pathway through KEGG orthologs, so not all of it need apply to this organism.
Class: Metabolism > Amino acid metabolism

## Reactions
* L-Tryptophan => Indole. L-Tryptophan + H2O <=> Indole + Pyruvate + Ammonia (R00673, EC 4.1.99.1). Catalysed by tryptophanase: tnaA (P423_20580).
* 3-Hydroxyanthranilate => Cinnavalininate. 2 3-Hydroxyanthranilate + 4 Oxygen <=> Cinnavalininate + 2 Superoxide + 2 Hydrogen peroxide + 2 H+ (R02670, EC 1.11.1.21, 1.11.1.6). Catalysed by catalase: katE (P423_09220); catalase-peroxidase: P423_21870.
* 2-Oxoadipate => Glutaryl-CoA. 2-Oxoadipate + CoA + NAD+ <=> Glutaryl-CoA + CO2 + NADH + H+ (R01933, EC 1.2.1.-). Catalysed by dihydrolipoyl dehydrogenase: P423_00625, P423_22525; 2-oxoglutarate dehydrogenase E2 component (dihydrolipoamide succinyltransferase): P423_03575, P423_22520.
* Crotonoyl-CoA => (S)-3-Hydroxybutanoyl-CoA. (S)-3-Hydroxybutanoyl-CoA <=> Crotonoyl-CoA + H2O (R03026, EC 4.2.1.17). Catalysed by 3-hydroxyacyl-CoA dehydrogenase / enoyl-CoA hydratase / 3-hydroxybutyryl-CoA epimerase: fadJ (P423_13035); 3-hydroxyacyl-CoA dehydrogenase / enoyl-CoA hydratase / 3-hydroxybutyryl-CoA epimerase / enoyl-CoA isomerase: fadB (P423_21370).
* (S)-3-Hydroxybutanoyl-CoA => Acetoacetyl-CoA. (S)-3-Hydroxybutanoyl-CoA + NAD+ <=> Acetoacetyl-CoA + NADH + H+ (R01975, EC 1.1.1.35). Catalysed by 3-hydroxyacyl-CoA dehydrogenase / enoyl-CoA hydratase / 3-hydroxybutyryl-CoA epimerase: fadJ; 3-hydroxyacyl-CoA dehydrogenase / enoyl-CoA hydratase / 3-hydroxybutyryl-CoA epimerase / enoyl-CoA isomerase: fadB.
* Acetoacetyl-CoA => Acetyl-CoA. 2 Acetyl-CoA <=> CoA + Acetoacetyl-CoA (R00238, EC 2.3.1.9). Catalysed by acetyl-CoA C-acetyltransferase: P423_12470, P423_15720.
